Pathway: Metabolic pathways - Corynebacterium falsenii (part 1 of 6)
KEGG pathway cfn01100
Organism: Corynebacterium falsenii (Prokaryotes > Bacteria > Actinomycetota > Corynebacterium)
Derived from the reference map by orthology, which does not show that the pathway is active here.
Class: Pathway map

Fatty acid biosynthesis, elongation (module M00083, complete in this genome)
1) Acetyl-[acyl-carrier protein] + Malonyl-[acyl-carrier protein] <=> Acetoacetyl-[acp]. Acetyl-[acyl-carrier protein] + Malonyl-[acyl-carrier protein] <=> Acetoacetyl-[acp] + CO2 + Acyl-carrier protein (R04355, EC 2.3.1.-). Catalysed by fatty acid synthase, bacteria type: CFAL_07210.
2) Acetoacetyl-[acp] <=> (3R)-3-Hydroxybutanoyl-[acyl-carrier protein]. (3R)-3-Hydroxybutanoyl-[acyl-carrier protein] + NADP+ <=> Acetoacetyl-[acp] + NADPH + H+ (R04533, EC 1.1.1.100, 2.3.1.-). Catalysed by 3-oxoacyl-[acyl-carrier protein] reductase: fabG (CFAL_04745); fatty acid synthase, bacteria type: CFAL_07210.
3) (3R)-3-Hydroxybutanoyl-[acyl-carrier protein] <=> But-2-enoyl-[acyl-carrier protein]. (3R)-3-Hydroxybutanoyl-[acyl-carrier protein] <=> But-2-enoyl-[acyl-carrier protein] + H2O (R04428, EC 2.3.1.-). Catalysed by fatty acid synthase, bacteria type: CFAL_07210.
4) But-2-enoyl-[acyl-carrier protein] <=> Butyryl-[acp]. Butyryl-[acp] + NAD+ <=> But-2-enoyl-[acyl-carrier protein] + NADH + H+ (R04429, EC 2.3.1.-). Catalysed by fatty acid synthase, bacteria type: CFAL_07210.
5) Butyryl-[acp] + Malonyl-[acyl-carrier protein] <=> 3-Oxohexanoyl-[acp]. Butyryl-[acp] + Malonyl-[acyl-carrier protein] <=> 3-Oxohexanoyl-[acp] + CO2 + Acyl-carrier protein (R04952, EC 2.3.1.-). Catalysed by fatty acid synthase, bacteria type: CFAL_07210.
6) 3-Oxohexanoyl-[acp] <=> (3R)-3-Hydroxyhexanoyl-[acyl-carrier protein]. (3R)-3-Hydroxyhexanoyl-[acyl-carrier protein] + NADP+ <=> 3-Oxohexanoyl-[acp] + NADPH + H+ (R04953, EC 1.1.1.100, 2.3.1.-). Catalysed by 3-oxoacyl-[acyl-carrier protein] reductase: fabG; fatty acid synthase, bacteria type: CFAL_07210.
7) (3R)-3-Hydroxyhexanoyl-[acyl-carrier protein] <=> trans-Hex-2-enoyl-[acp]. (3R)-3-Hydroxyhexanoyl-[acyl-carrier protein] <=> trans-Hex-2-enoyl-[acp] + H2O (R04954, EC 2.3.1.-). Catalysed by fatty acid synthase, bacteria type: CFAL_07210.
8) trans-Hex-2-enoyl-[acp] <=> Hexanoyl-[acp]. Hexanoyl-[acp] + NAD+ <=> trans-Hex-2-enoyl-[acp] + NADH + H+ (R04955, EC 2.3.1.-). Catalysed by fatty acid synthase, bacteria type: CFAL_07210.
9) Hexanoyl-[acp] + Malonyl-[acyl-carrier protein] <=> 3-Oxooctanoyl-[acp]. Hexanoyl-[acp] + Malonyl-[acyl-carrier protein] <=> 3-Oxooctanoyl-[acp] + CO2 + Acyl-carrier protein (R04957, EC 2.3.1.-). Catalysed by fatty acid synthase, bacteria type: CFAL_07210.
10) 3-Oxooctanoyl-[acp] <=> (3R)-3-Hydroxyoctanoyl-[acyl-carrier protein]. (3R)-3-Hydroxyoctanoyl-[acyl-carrier protein] + NADP+ <=> 3-Oxooctanoyl-[acp] + NADPH + H+ (R04536, EC 1.1.1.100, 2.3.1.-). Catalysed by 3-oxoacyl-[acyl-carrier protein] reductase: fabG; fatty acid synthase, bacteria type: CFAL_07210.
11) (3R)-3-Hydroxyoctanoyl-[acyl-carrier protein] <=> trans-Oct-2-enoyl-[acp]. (3R)-3-Hydroxyoctanoyl-[acyl-carrier protein] <=> trans-Oct-2-enoyl-[acp] + H2O (R04537, EC 2.3.1.-). Catalysed by fatty acid synthase, bacteria type: CFAL_07210.
12) trans-Oct-2-enoyl-[acp] <=> Octanoyl-[acp]. Octanoyl-[acp] + NAD+ <=> trans-Oct-2-enoyl-[acp] + NADH + H+ (R04958, EC 2.3.1.-). Catalysed by fatty acid synthase, bacteria type: CFAL_07210.
13) Octanoyl-[acp] + Malonyl-[acyl-carrier protein] <=> 3-Oxodecanoyl-[acp]. Octanoyl-[acp] + Malonyl-[acyl-carrier protein] <=> 3-Oxodecanoyl-[acp] + CO2 + Acyl-carrier protein (R04960, EC 2.3.1.-). Catalysed by fatty acid synthase, bacteria type: CFAL_07210.
14) 3-Oxodecanoyl-[acp] <=> (3R)-3-Hydroxydecanoyl-[acyl-carrier protein]. (3R)-3-Hydroxydecanoyl-[acyl-carrier protein] + NADP+ <=> 3-Oxodecanoyl-[acp] + NADPH (R04534, EC 1.1.1.100, 2.3.1.-). Catalysed by 3-oxoacyl-[acyl-carrier protein] reductase: fabG; fatty acid synthase, bacteria type: CFAL_07210.
15) (3R)-3-Hydroxydecanoyl-[acyl-carrier protein] <=> trans-Dec-2-enoyl-[acp]. (3R)-3-Hydroxydecanoyl-[acyl-carrier protein] <=> trans-Dec-2-enoyl-[acp] + H2O (R04535, EC 2.3.1.-). Catalysed by fatty acid synthase, bacteria type: CFAL_07210.
16) trans-Dec-2-enoyl-[acp] <=> Decanoyl-[acp]. Decanoyl-[acp] + NAD+ <=> trans-Dec-2-enoyl-[acp] + NADH + H+ (R04961, EC 2.3.1.-). Catalysed by fatty acid synthase, bacteria type: CFAL_07210.
17) Decanoyl-[acp] + Malonyl-[acyl-carrier protein] <=> 3-Oxododecanoyl-[acp]. Decanoyl-[acp] + Malonyl-[acyl-carrier protein] <=> 3-Oxododecanoyl-[acp] + CO2 + Acyl-carrier protein (R04963, EC 2.3.1.-). Catalysed by fatty acid synthase, bacteria type: CFAL_07210.
18) 3-Oxododecanoyl-[acp] <=> (3R)-3-Hydroxydodecanoyl-[acyl-carrier protein]. (3R)-3-Hydroxydodecanoyl-[acyl-carrier protein] + NADP+ <=> 3-Oxododecanoyl-[acp] + NADPH + H+ (R04964, EC 1.1.1.100, 2.3.1.-). Catalysed by 3-oxoacyl-[acyl-carrier protein] reductase: fabG; fatty acid synthase, bacteria type: CFAL_07210.
19) (3R)-3-Hydroxydodecanoyl-[acyl-carrier protein] <=> trans-Dodec-2-enoyl-[acp]. (3R)-3-Hydroxydodecanoyl-[acyl-carrier protein] <=> trans-Dodec-2-enoyl-[acp] + H2O (R04965, EC 2.3.1.-). Catalysed by fatty acid synthase, bacteria type: CFAL_07210.
20) trans-Dodec-2-enoyl-[acp] <=> Dodecanoyl-[acyl-carrier protein]. Dodecanoyl-[acyl-carrier protein] + NAD+ <=> trans-Dodec-2-enoyl-[acp] + NADH + H+ (R04724, EC 2.3.1.-). Catalysed by fatty acid synthase, bacteria type: CFAL_07210.
21) Dodecanoyl-[acyl-carrier protein] + Malonyl-[acyl-carrier protein] <=> 3-Oxotetradecanoyl-[acp]. Dodecanoyl-[acyl-carrier protein] + Malonyl-[acyl-carrier protein] <=> 3-Oxotetradecanoyl-[acp] + CO2 + Acyl-carrier protein (R04726, EC 2.3.1.-). Catalysed by fatty acid synthase, bacteria type: CFAL_07210.
22) 3-Oxotetradecanoyl-[acp] <=> (3R)-3-Hydroxytetradecanoyl-[acyl-carrier protein]. (3R)-3-Hydroxytetradecanoyl-[acyl-carrier protein] + NADP+ <=> 3-Oxotetradecanoyl-[acp] + NADPH + H+ (R04566, EC 1.1.1.100, 2.3.1.-). Catalysed by 3-oxoacyl-[acyl-carrier protein] reductase: fabG; fatty acid synthase, bacteria type: CFAL_07210.
23) (3R)-3-Hydroxytetradecanoyl-[acyl-carrier protein] <=> trans-Tetradec-2-enoyl-[acp]. (3R)-3-Hydroxytetradecanoyl-[acyl-carrier protein] <=> trans-Tetradec-2-enoyl-[acp] + H2O (R04568, EC 2.3.1.-). Catalysed by fatty acid synthase, bacteria type: CFAL_07210.
24) trans-Tetradec-2-enoyl-[acp] <=> Tetradecanoyl-[acp]. Tetradecanoyl-[acp] + NAD+ <=> trans-Tetradec-2-enoyl-[acp] + NADH + H+ (R04966, EC 2.3.1.-). Catalysed by fatty acid synthase, bacteria type: CFAL_07210.
25) Tetradecanoyl-[acp] + Malonyl-[acyl-carrier protein] <=> 3-Oxohexadecanoyl-[acp]. Tetradecanoyl-[acp] + Malonyl-[acyl-carrier protein] <=> 3-Oxohexadecanoyl-[acp] + CO2 + Acyl-carrier protein (R04968, EC 2.3.1.-). Catalysed by fatty acid synthase, bacteria type: CFAL_07210.
26) 3-Oxohexadecanoyl-[acp] <=> (3R)-3-Hydroxypalmitoyl-[acyl-carrier protein]. (3R)-3-Hydroxypalmitoyl-[acyl-carrier protein] + NADP+ <=> 3-Oxohexadecanoyl-[acp] + NADPH + H+ (R04543, EC 1.1.1.100, 2.3.1.-). Catalysed by 3-oxoacyl-[acyl-carrier protein] reductase: fabG; fatty acid synthase, bacteria type: CFAL_07210.
27) (3R)-3-Hydroxypalmitoyl-[acyl-carrier protein] <=> trans-Hexadec-2-enoyl-[acp]. (3R)-3-Hydroxypalmitoyl-[acyl-carrier protein] <=> trans-Hexadec-2-enoyl-[acp] + H2O (R04544, EC 2.3.1.-). Catalysed by fatty acid synthase, bacteria type: CFAL_07210.
28) trans-Hexadec-2-enoyl-[acp] <=> Hexadecanoyl-[acp]. Hexadecanoyl-[acp] + NAD+ <=> trans-Hexadec-2-enoyl-[acp] + NADH + H+ (R04969, EC 2.3.1.-). Catalysed by fatty acid synthase, bacteria type: CFAL_07210.

Citrate cycle (TCA cycle, Krebs cycle) (module M00009, complete in this genome)
1) Acetyl-CoA + Oxaloacetate <=> Citrate. Citrate + CoA <=> Acetyl-CoA + H2O + Oxaloacetate (R00351, EC 2.3.3.1, 2.3.3.5). Catalysed by citrate synthase: gltA (CFAL_02605); 2-methylcitrate synthase: CFAL_09145.
2) Citrate <=> Isocitrate. Citrate <=> cis-Aconitate + H2O (R01325, EC 4.2.1.3). Catalysed by aconitate hydratase: CFAL_05450. Then: Isocitrate <=> cis-Aconitate + H2O (R01900, EC 4.2.1.3). Catalysed by aconitate hydratase: CFAL_05450. Alternatively: Citrate <=> Isocitrate (R01324, EC 4.2.1.3). Catalysed by aconitate hydratase: CFAL_05450.
3) Isocitrate <=> 2-Oxoglutarate. Isocitrate + NADP+ <=> Oxalosuccinate + NADPH + H+ (R01899, EC 1.1.1.42). Catalysed by isocitrate dehydrogenase: CFAL_09280. Then: Oxalosuccinate <=> 2-Oxoglutarate + CO2 (R00268, EC 1.1.1.42). Catalysed by isocitrate dehydrogenase: CFAL_09280. Alternatively: Isocitrate + NADP+ <=> 2-Oxoglutarate + CO2 + NADPH + H+ (R00267, EC 1.1.1.42). Catalysed by isocitrate dehydrogenase: CFAL_09280.
4) 2-Oxoglutarate + Enzyme N6-(lipoyl)lysine => [Dihydrolipoyllysine-residue succinyltransferase] S-succinyldihydrolipoyllysine. 2-Oxoglutarate + Thiamin diphosphate <=> 3-Carboxy-1-hydroxypropyl-ThPP + CO2 (R00621, EC 1.2.4.2). Catalysed by multifunctional 2-oxoglutarate metabolism enzyme: kgd (CFAL_07545). Then: 3-Carboxy-1-hydroxypropyl-ThPP + Enzyme N6-(lipoyl)lysine <=> [Dihydrolipoyllysine-residue succinyltransferase] S-succinyldihydrolipoyllysine + Thiamin diphosphate (R03316, EC 1.2.4.2). Catalysed by multifunctional 2-oxoglutarate metabolism enzyme: kgd. Alternatively: 2-Oxoglutarate + Enzyme N6-(lipoyl)lysine <=> [Dihydrolipoyllysine-residue succinyltransferase] S-succinyldihydrolipoyllysine + CO2 (R01700, EC 1.2.4.2). Catalysed by multifunctional 2-oxoglutarate metabolism enzyme: kgd.
5) [Dihydrolipoyllysine-residue succinyltransferase] S-succinyldihydrolipoyllysine => Succinyl-CoA + Enzyme N6-(dihydrolipoyl)lysine. Succinyl-CoA + Enzyme N6-(dihydrolipoyl)lysine <=> CoA + [Dihydrolipoyllysine-residue succinyltransferase] S-succinyldihydrolipoyllysine (R02570, EC 2.3.1.61). Catalysed by multifunctional 2-oxoglutarate metabolism enzyme: kgd.
6) Enzyme N6-(dihydrolipoyl)lysine <=> Enzyme N6-(lipoyl)lysine. Enzyme N6-(dihydrolipoyl)lysine + NAD+ <=> Enzyme N6-(lipoyl)lysine + NADH + H+ (R07618, EC 1.8.1.4). Catalysed by dihydrolipoyl dehydrogenase: CFAL_10870.
7) Succinyl-CoA <=> Succinate. ATP + Succinate + CoA <=> ADP + Orthophosphate + Succinyl-CoA (R00405, EC 6.2.1.5). Catalysed by succinyl-CoA synthetase alpha subunit: CFAL_10110; succinyl-CoA synthetase beta subunit: CFAL_10115. Alternatively: Succinyl-CoA + Acetate <=> Acetyl-CoA + Succinate (R10343, EC 2.8.3.18). Catalysed by succinyl-CoA:acetate CoA-transferase: CFAL_02325.
8) Succinate <=> Fumarate. Quinone + Succinate <=> Hydroquinone + Fumarate (R02164, EC 1.3.5.1). Catalysed by succinate dehydrogenase flavoprotein subunit: sdhA (CFAL_10815); succinate dehydrogenase iron-sulfur subunit: CFAL_10810; succinate dehydrogenase cytochrome b subunit: CFAL_10820.
9) Fumarate <=> (S)-Malate. (S)-Malate <=> Fumarate + H2O (R01082, EC 4.2.1.2). Catalysed by fumarate hydratase, class II: CFAL_08075.
10) (S)-Malate <=> Oxaloacetate. (S)-Malate + NAD+ <=> Oxaloacetate + NADH + H+ (R00342, EC 1.1.1.37). Catalysed by malate dehydrogenase: CFAL_03245. Alternatively: (S)-Malate + Quinone <=> Oxaloacetate + Hydroquinone (R00361, EC 1.1.5.4). Catalysed by malate dehydrogenase (quinone): CFAL_06420.

Tetrahydrofolate biosynthesis, GTP => THF (module M00126, complete in this genome)
1) GTP <=> Formamidopyrimidine nucleoside triphosphate. GTP + H2O <=> Formamidopyrimidine nucleoside triphosphate (R00428, EC 3.5.4.16). Catalysed by GTP cyclohydrolase IA: CFAL_01715.
2) Formamidopyrimidine nucleoside triphosphate <=> 2,5-Diaminopyrimidine nucleoside triphosphate. Formamidopyrimidine nucleoside triphosphate + H2O <=> 2,5-Diaminopyrimidine nucleoside triphosphate + Formate (R05046, EC 3.5.4.16). Catalysed by GTP cyclohydrolase IA: CFAL_01715.
3) 2,5-Diaminopyrimidine nucleoside triphosphate <=> 2,5-Diamino-6-(5'-triphosphoryl-3',4'-trihydroxy-2'-oxopentyl)-amino-4-oxopyrimidine (R05048, EC 3.5.4.16). Catalysed by GTP cyclohydrolase IA: CFAL_01715.
4) 2,5-Diamino-6-(5'-triphosphoryl-3',4'-trihydroxy-2'-oxopentyl)-amino-4-oxopyrimidine <=> 7,8-Dihydroneopterin 3'-triphosphate. 7,8-Dihydroneopterin 3'-triphosphate + H2O <=> 2,5-Diamino-6-(5'-triphosphoryl-3',4'-trihydroxy-2'-oxopentyl)-amino-4-oxopyrimidine (R04639, EC 3.5.4.16). Catalysed by GTP cyclohydrolase IA: CFAL_01715.
5) 7,8-Dihydroneopterin 3'-triphosphate <=> Dihydroneopterin phosphate. Reaction R04638. No gene is listed for this step.
6) Dihydroneopterin phosphate <=> 7,8-Dihydroneopterin. Reaction R04621. No gene is listed for this step.
Alternative to steps 5-6: 7,8-Dihydroneopterin 3'-triphosphate <=> 7,8-Dihydroneopterin. 7,8-Dihydroneopterin 3'-triphosphate + 3 H2O <=> 7,8-Dihydroneopterin + 3 Orthophosphate (R04620, EC 3.1.3.1). Catalysed by alkaline phosphatase D: CFAL_00710, CFAL_06985.
7) 7,8-Dihydroneopterin <=> 6-(Hydroxymethyl)-7,8-dihydropterin. 7,8-Dihydroneopterin <=> Glycolaldehyde + 6-(Hydroxymethyl)-7,8-dihydropterin (R03504, EC 4.1.2.25). Catalysed by 7,8-dihydroneopterin aldolase/epimerase/oxygenase: CFAL_01725.
8) 6-(Hydroxymethyl)-7,8-dihydropterin <=> 6-Hydroxymethyl-7,8-dihydropterin diphosphate. ATP + 6-(Hydroxymethyl)-7,8-dihydropterin <=> AMP + 6-Hydroxymethyl-7,8-dihydropterin diphosphate (R03503, EC 2.7.6.3). Catalysed by 2-amino-4-hydroxy-6-hydroxymethyldihydropteridine diphosphokinase: CFAL_01730.
9) From the product of step 7: 6-(Hydroxymethyl)-7,8-dihydropterin <=> Dihydropteroate. 6-(Hydroxymethyl)-7,8-dihydropterin + 4-Aminobenzoate <=> Dihydropteroate + H2O (R03066, EC 2.5.1.15). Catalysed by dihydropteroate synthase: CFAL_01720.
10) From the product of step 8: 6-Hydroxymethyl-7,8-dihydropterin diphosphate <=> Dihydropteroate. 6-Hydroxymethyl-7,8-dihydropterin diphosphate + 4-Aminobenzoate <=> Diphosphate + Dihydropteroate (R03067, EC 2.5.1.15). Catalysed by dihydropteroate synthase: CFAL_01720.
11) Dihydropteroate <=> Dihydrofolate. ATP + Dihydropteroate + L-Glutamate <=> ADP + Orthophosphate + Dihydrofolate (R02237, EC 6.3.2.12, 6.3.2.17). Catalysed by dihydrofolate synthase / folylpolyglutamate synthase: CFAL_03255.
12) Dihydrofolate <=> Tetrahydrofolate. Tetrahydrofolate + NAD+ <=> Dihydrofolate + NADH + H+ (R00936, EC 1.5.1.3). Catalysed by dihydrofolate reductase: CFAL_02685. Alternatively: Tetrahydrofolate + NADP+ <=> Dihydrofolate + NADPH + H+ (R00939, EC 1.5.1.3). Catalysed by dihydrofolate reductase: CFAL_02685.

De novo purine biosynthesis, PRPP + glutamine => IMP (module M00048, complete in this genome)
1) 5-Phospho-alpha-D-ribose 1-diphosphate + L-Glutamine <=> 5-Phosphoribosylamine. 5-Phosphoribosylamine + Diphosphate + L-Glutamate <=> L-Glutamine + 5-Phospho-alpha-D-ribose 1-diphosphate + H2O (R01072, EC 2.4.2.14). Catalysed by amidophosphoribosyltransferase: CFAL_02245.
2) 5-Phosphoribosylamine <=> 5'-Phosphoribosylglycinamide. ATP + 5-Phosphoribosylamine + Glycine <=> ADP + Orthophosphate + 5'-Phosphoribosylglycinamide (R04144, EC 6.3.4.13). Catalysed by phosphoribosylamine---glycine ligase: CFAL_02145.
3) 5'-Phosphoribosylglycinamide <=> 5'-Phosphoribosyl-N-formylglycinamide. 10-Formyltetrahydrofolate + 5'-Phosphoribosylglycinamide <=> Tetrahydrofolate + 5'-Phosphoribosyl-N-formylglycinamide (R04325, EC 2.1.2.2). Catalysed by phosphoribosylglycinamide formyltransferase 1: CFAL_08725. Alternatively: Formate + ATP + 5'-Phosphoribosylglycinamide <=> ADP + Orthophosphate + 5'-Phosphoribosyl-N-formylglycinamide (R06974, EC 6.3.1.21). Catalysed by phosphoribosylglycinamide formyltransferase 2: CFAL_01470.
4) 5'-Phosphoribosyl-N-formylglycinamide <=> 2-(Formamido)-N1-(5'-phosphoribosyl)acetamidine. ATP + 5'-Phosphoribosyl-N-formylglycinamide + L-Glutamine + H2O <=> ADP + Orthophosphate + 2-(Formamido)-N1-(5'-phosphoribosyl)acetamidine + L-Glutamate (R04463, EC 6.3.5.3). Catalysed by phosphoribosylformylglycinamidine synthase subunit PurS: CFAL_02220; phosphoribosylformylglycinamidine synthase subunit PurQ / glutaminase: CFAL_02225; phosphoribosylformylglycinamidine synthase subunit PurL: CFAL_02230.
5) 2-(Formamido)-N1-(5'-phosphoribosyl)acetamidine <=> Aminoimidazole ribotide. ATP + 2-(Formamido)-N1-(5'-phosphoribosyl)acetamidine <=> ADP + Orthophosphate + Aminoimidazole ribotide (R04208, EC 6.3.3.1). Catalysed by phosphoribosylformylglycinamidine cyclo-ligase: CFAL_02250.
6) Aminoimidazole ribotide <=> 5-Carboxyamino-1-(5-phospho-D-ribosyl)imidazole. ATP + Aminoimidazole ribotide + HCO3- <=> ADP + Orthophosphate + 5-Carboxyamino-1-(5-phospho-D-ribosyl)imidazole (R07404, EC 6.3.4.18). Catalysed by 5-(carboxyamino)imidazole ribonucleotide synthase: CFAL_09110.
7) 5-Carboxyamino-1-(5-phospho-D-ribosyl)imidazole <=> 1-(5-Phospho-D-ribosyl)-5-amino-4-imidazolecarboxylate (R07405, EC 5.4.99.18). Catalysed by 5-(carboxyamino)imidazole ribonucleotide mutase: CFAL_09105.
8) 1-(5-Phospho-D-ribosyl)-5-amino-4-imidazolecarboxylate <=> 1-(5'-Phosphoribosyl)-5-amino-4-(N-succinocarboxamide)-imidazole. ATP + 1-(5-Phospho-D-ribosyl)-5-amino-4-imidazolecarboxylate + L-Aspartate <=> ADP + Orthophosphate + 1-(5'-Phosphoribosyl)-5-amino-4-(N-succinocarboxamide)-imidazole (R04591, EC 6.3.2.6). Catalysed by phosphoribosylaminoimidazole-succinocarboxamide synthase: CFAL_02205.
9) 1-(5'-Phosphoribosyl)-5-amino-4-(N-succinocarboxamide)-imidazole <=> 1-(5'-Phosphoribosyl)-5-amino-4-imidazolecarboxamide. 1-(5'-Phosphoribosyl)-5-amino-4-(N-succinocarboxamide)-imidazole <=> Fumarate + 1-(5'-Phosphoribosyl)-5-amino-4-imidazolecarboxamide (R04559, EC 4.3.2.2). Catalysed by adenylosuccinate lyase: CFAL_02175.
10) 1-(5'-Phosphoribosyl)-5-amino-4-imidazolecarboxamide <=> 1-(5'-Phosphoribosyl)-5-formamido-4-imidazolecarboxamide. 10-Formyltetrahydrofolate + 1-(5'-Phosphoribosyl)-5-amino-4-imidazolecarboxamide <=> Tetrahydrofolate + 1-(5'-Phosphoribosyl)-5-formamido-4-imidazolecarboxamide (R04560, EC 2.1.2.3). Catalysed by phosphoribosylaminoimidazolecarboxamide formyltransferase / IMP cyclohydrolase: purH (CFAL_08720).
11) 1-(5'-Phosphoribosyl)-5-formamido-4-imidazolecarboxamide <=> IMP. IMP + H2O <=> 1-(5'-Phosphoribosyl)-5-formamido-4-imidazolecarboxamide (R01127, EC 3.5.4.10). Catalysed by phosphoribosylaminoimidazolecarboxamide formyltransferase / IMP cyclohydrolase: purH.

Pentose phosphate pathway (Pentose phosphate cycle) (module M00004, complete in this genome)
1) beta-D-Glucose 6-phosphate <=> D-Glucono-1,5-lactone 6-phosphate. beta-D-Glucose 6-phosphate + NADP+ <=> D-Glucono-1,5-lactone 6-phosphate + NADPH + H+ (R02736, EC 1.1.1.363, 1.1.1.49). Catalysed by glucose-6-phosphate 1-dehydrogenase: CFAL_05585. Alternatively: beta-D-Glucose 6-phosphate + NAD+ <=> D-Glucono-1,5-lactone 6-phosphate + NADH + H+ (R10907, EC 1.1.1.363). Catalysed by glucose-6-phosphate 1-dehydrogenase: CFAL_05585.
2) D-Glucono-1,5-lactone 6-phosphate <=> 6-Phospho-D-gluconate. D-Glucono-1,5-lactone 6-phosphate + H2O <=> 6-Phospho-D-gluconate (R02035, EC 3.1.1.31). Catalysed by 6-phosphogluconolactonase: CFAL_05595.
3) 6-Phospho-D-gluconate <=> D-Ribulose 5-phosphate. 6-Phospho-D-gluconate + NADP+ <=> D-Ribulose 5-phosphate + CO2 + NADPH + H+ (R01528, EC 1.1.1.44). Catalysed by 6-phosphogluconate dehydrogenase: CFAL_05160. Alternatively: 6-Phospho-D-gluconate + NAD+ <=> D-Ribulose 5-phosphate + CO2 + NADH + H+ (R10221, EC 1.1.1.343). Catalysed by 6-phosphogluconate dehydrogenase: CFAL_05160.
4) D-Ribulose 5-phosphate <=> D-Xylulose 5-phosphate (R01529, EC 5.1.3.1). Catalysed by ribulose-phosphate 3-epimerase: CFAL_05670.
5) From the product of step 3: D-Ribulose 5-phosphate <=> D-Ribose 5-phosphate. D-Ribose 5-phosphate <=> D-Ribulose 5-phosphate (R01056, EC 5.3.1.6). Catalysed by ribose 5-phosphate isomerase B: CFAL_03195.
6) D-Ribose 5-phosphate + D-Xylulose 5-phosphate <=> Sedoheptulose 7-phosphate + D-Glyceraldehyde 3-phosphate. Sedoheptulose 7-phosphate + D-Glyceraldehyde 3-phosphate <=> D-Ribose 5-phosphate + D-Xylulose 5-phosphate (R01641, EC 2.2.1.1). Catalysed by transketolase: CFAL_05575.
7) Sedoheptulose 7-phosphate + D-Glyceraldehyde 3-phosphate <=> D-Erythrose 4-phosphate + D-Fructose 6-phosphate (R08575, EC 2.2.1.2). Catalysed by transaldolase: CFAL_05580.
8) D-Erythrose 4-phosphate + D-Xylulose 5-phosphate <=> D-Fructose 6-phosphate + D-Glyceraldehyde 3-phosphate. D-Fructose 6-phosphate + D-Glyceraldehyde 3-phosphate <=> D-Erythrose 4-phosphate + D-Xylulose 5-phosphate (R01067, EC 2.2.1.1). Catalysed by transketolase: CFAL_05575.
9) D-Fructose 6-phosphate <=> alpha-D-Glucose 6-phosphate. alpha-D-Glucose 6-phosphate <=> D-Fructose 6-phosphate (R13199, EC 5.3.1.9). Catalysed by glucose-6-phosphate isomerase: pgi (CFAL_02710).
10) alpha-D-Glucose 6-phosphate <=> beta-D-Glucose 6-phosphate (R02739, EC 5.3.1.9). Catalysed by glucose-6-phosphate isomerase: pgi.

Valine/isoleucine biosynthesis, pyruvate => valine / 2-oxobutanoate => isoleucine (module M00019, complete in this genome)
1) Pyruvate <=> (S)-2-Acetolactate. (S)-2-Acetolactate + CO2 <=> 2 Pyruvate (R00226, EC 2.2.1.6). Catalysed by acetolactate synthase I/II/III large subunit: CFAL_03415, CFAL_07030; acetolactate synthase I/III small subunit: CFAL_07025.
2) (S)-2-Acetolactate <=> 3-Hydroxy-3-methyl-2-oxobutanoic acid (R05071, EC 1.1.1.86). Catalysed by ketol-acid reductoisomerase: CFAL_07020.
3) 3-Hydroxy-3-methyl-2-oxobutanoic acid => (R)-2,3-Dihydroxy-3-methylbutanoate. (R)-2,3-Dihydroxy-3-methylbutanoate + NADP+ <=> 3-Hydroxy-3-methyl-2-oxobutanoic acid + NADPH + H+ (R04440, EC 1.1.1.86). Catalysed by ketol-acid reductoisomerase: CFAL_07020.
Alternative to steps 2-3: (S)-2-Acetolactate => (R)-2,3-Dihydroxy-3-methylbutanoate. (R)-2,3-Dihydroxy-3-methylbutanoate + NADP+ <=> (S)-2-Acetolactate + NADPH + H+ (R04439, EC 1.1.1.86). Catalysed by ketol-acid reductoisomerase: CFAL_07020.
4) (R)-2,3-Dihydroxy-3-methylbutanoate <=> 3-Methyl-2-oxobutanoic acid. (R)-2,3-Dihydroxy-3-methylbutanoate <=> 3-Methyl-2-oxobutanoic acid + H2O (R04441, EC 4.2.1.9). Catalysed by dihydroxy-acid dehydratase: CFAL_07045.
5) 3-Methyl-2-oxobutanoic acid <=> L-Valine. L-Valine + 2-Oxoglutarate <=> 3-Methyl-2-oxobutanoic acid + L-Glutamate (R01214, EC 2.6.1.42). Catalysed by branched-chain amino acid aminotransferase: CFAL_04200.
6) New starting compound: 2-Oxobutanoate <=> (S)-2-Aceto-2-hydroxybutanoate. Pyruvate + 2-Oxobutanoate <=> (S)-2-Aceto-2-hydroxybutanoate + CO2 (R08648, EC 2.2.1.6). Catalysed by acetolactate synthase I/II/III large subunit: CFAL_03415, CFAL_07030; acetolactate synthase I/III small subunit: CFAL_07025.
7) (S)-2-Aceto-2-hydroxybutanoate <=> (R)-3-Hydroxy-3-methyl-2-oxopentanoate (R05069, EC 1.1.1.86). Catalysed by ketol-acid reductoisomerase: CFAL_07020.
8) (R)-3-Hydroxy-3-methyl-2-oxopentanoate => (R)-2,3-Dihydroxy-3-methylpentanoate. (R)-2,3-Dihydroxy-3-methylpentanoate + NADP+ <=> (R)-3-Hydroxy-3-methyl-2-oxopentanoate + NADPH + H+ (R05068, EC 1.1.1.86). Catalysed by ketol-acid reductoisomerase: CFAL_07020.
9) (R)-2,3-Dihydroxy-3-methylpentanoate <=> (S)-3-Methyl-2-oxopentanoic acid. (R)-2,3-Dihydroxy-3-methylpentanoate <=> (S)-3-Methyl-2-oxopentanoic acid + H2O (R05070, EC 4.2.1.9). Catalysed by dihydroxy-acid dehydratase: CFAL_07045.
10) (S)-3-Methyl-2-oxopentanoic acid <=> L-Isoleucine. L-Isoleucine + 2-Oxoglutarate <=> (S)-3-Methyl-2-oxopentanoic acid + L-Glutamate (R02199, EC 2.6.1.42). Catalysed by branched-chain amino acid aminotransferase: CFAL_04200.

Glycolysis (Embden-Meyerhof pathway), glucose => pyruvate (module M00001, complete in this genome)
1) alpha-D-Glucose <=> alpha-D-Glucose 6-phosphate. ATP + alpha-D-Glucose <=> ADP + alpha-D-Glucose 6-phosphate (R01786, EC 2.7.1.2). Catalysed by glucokinase: CFAL_04285. Alternatively: Polyphosphate + alpha-D-Glucose <=> Polyphosphate + alpha-D-Glucose 6-phosphate (R02189, EC 2.7.1.63). Catalysed by polyphosphate glucokinase: CFAL_06075.
2) alpha-D-Glucose 6-phosphate <=> D-Fructose 6-phosphate. Reaction R13199 (pgi), as in step 9 of module M00004.
3) D-Fructose 6-phosphate <=> D-Fructose 1,6-bisphosphate. ATP + D-Fructose 6-phosphate <=> ADP + D-Fructose 1,6-bisphosphate (R00756, EC 2.7.1.11). Catalysed by ATP-dependent phosphofructokinase / diphosphate-dependent phosphofructokinase: CFAL_07125.
4) D-Fructose 1,6-bisphosphate <=> Glycerone phosphate + D-Glyceraldehyde 3-phosphate (R01068, EC 4.1.2.13). Catalysed by fructose-bisphosphate aldolase, class II: CFAL_01310.
5) Glycerone phosphate <=> D-Glyceraldehyde 3-phosphate. D-Glyceraldehyde 3-phosphate <=> Glycerone phosphate (R01015, EC 5.3.1.1). Catalysed by triosephosphate isomerase (TIM): CFAL_05610.
6) D-Glyceraldehyde 3-phosphate <=> 3-Phospho-D-glyceroyl phosphate. D-Glyceraldehyde 3-phosphate + Orthophosphate + NAD+ <=> 3-Phospho-D-glyceroyl phosphate + NADH + H+ (R01061, EC 1.2.1.12). Catalysed by glyceraldehyde 3-phosphate dehydrogenase (phosphorylating): CFAL_05075, gapA (CFAL_05620).
7) 3-Phospho-D-glyceroyl phosphate <=> 3-Phospho-D-glycerate. ATP + 3-Phospho-D-glycerate <=> ADP + 3-Phospho-D-glyceroyl phosphate (R01512, EC 2.7.2.3). Catalysed by phosphoglycerate kinase: pgk (CFAL_05615).
8) 3-Phospho-D-glycerate <=> 2-Phospho-D-glycerate. 2-Phospho-D-glycerate <=> 3-Phospho-D-glycerate (R01518, EC 5.4.2.11). Catalysed by 2,3-bisphosphoglycerate-dependent phosphoglycerate mutase: gpmA (CFAL_10640).
9) 2-Phospho-D-glycerate <=> Phosphoenolpyruvate. 2-Phospho-D-glycerate <=> Phosphoenolpyruvate + H2O (R00658, EC 4.2.1.11). Catalysed by enolase 1/2/3: eno (CFAL_08355).
10) Phosphoenolpyruvate <=> Pyruvate. ATP + Pyruvate <=> ADP + Phosphoenolpyruvate (R00200, EC 2.7.1.40). Catalysed by pyruvate kinase: CFAL_04670.

Lysine biosynthesis, succinyl-DAP pathway, aspartate => lysine (module M00016, complete in this genome)
1) L-Aspartate <=> 4-Phospho-L-aspartate. ATP + L-Aspartate <=> ADP + 4-Phospho-L-aspartate (R00480, EC 2.7.2.4). Catalysed by aspartate kinase: CFAL_11180.
2) 4-Phospho-L-aspartate <=> L-Aspartate 4-semialdehyde. L-Aspartate 4-semialdehyde + Orthophosphate + NADP+ <=> 4-Phospho-L-aspartate + NADPH + H+ (R02291, EC 1.2.1.11). Catalysed by aspartate-semialdehyde dehydrogenase: CFAL_11175.
3) L-Aspartate 4-semialdehyde <=> (2S,4S)-4-Hydroxy-2,3,4,5-tetrahydrodipicolinate. L-Aspartate 4-semialdehyde + Pyruvate <=> (2S,4S)-4-Hydroxy-2,3,4,5-tetrahydrodipicolinate + H2O (R10147, EC 4.3.3.7). Catalysed by 4-hydroxy-tetrahydrodipicolinate synthase: CFAL_06295.
4) (2S,4S)-4-Hydroxy-2,3,4,5-tetrahydrodipicolinate <=> 2,3,4,5-Tetrahydrodipicolinate. 2,3,4,5-Tetrahydrodipicolinate + NAD+ + H2O <=> (2S,4S)-4-Hydroxy-2,3,4,5-tetrahydrodipicolinate + NADH + H+ (R04198, EC 1.17.1.8). Catalysed by 4-hydroxy-tetrahydrodipicolinate reductase: CFAL_06305. Alternatively: 2,3,4,5-Tetrahydrodipicolinate + NADP+ + H2O <=> (2S,4S)-4-Hydroxy-2,3,4,5-tetrahydrodipicolinate + NADPH + H+ (R04199, EC 1.17.1.8). Catalysed by 4-hydroxy-tetrahydrodipicolinate reductase: CFAL_06305.
5) 2,3,4,5-Tetrahydrodipicolinate <=> N-Succinyl-2-L-amino-6-oxoheptanedioate. Succinyl-CoA + 2,3,4,5-Tetrahydrodipicolinate + H2O <=> CoA + N-Succinyl-2-L-amino-6-oxoheptanedioate (R04365, EC 2.3.1.117). Catalysed by 2,3,4,5-tetrahydropyridine-2,6-dicarboxylate N-succinyltransferase: CFAL_07640.
6) N-Succinyl-2-L-amino-6-oxoheptanedioate <=> N-Succinyl-LL-2,6-diaminoheptanedioate. N-Succinyl-LL-2,6-diaminoheptanedioate + 2-Oxoglutarate <=> N-Succinyl-2-L-amino-6-oxoheptanedioate + L-Glutamate (R04475, EC 2.6.1.17). Catalysed by acetylornithine/N-succinyldiaminopimelate aminotransferase: argD (CFAL_04840); N-succinyldiaminopimelate aminotransferase: CFAL_04120.
7) N-Succinyl-LL-2,6-diaminoheptanedioate <=> LL-2,6-Diaminoheptanedioate. N-Succinyl-LL-2,6-diaminoheptanedioate + H2O <=> Succinate + LL-2,6-Diaminoheptanedioate (R02734, EC 3.5.1.18). Catalysed by succinyl-diaminopimelate desuccinylase: CFAL_07630.
8) LL-2,6-Diaminoheptanedioate <=> meso-2,6-Diaminoheptanedioate (R02735, EC 5.1.1.7). Catalysed by diaminopimelate epimerase: CFAL_06190.
9) meso-2,6-Diaminoheptanedioate <=> L-Lysine. meso-2,6-Diaminoheptanedioate <=> L-Lysine + CO2 (R00451, EC 4.1.1.20). Catalysed by diaminopimelate decarboxylase: CFAL_00280, CFAL_07460.

Gluconeogenesis, oxaloacetate => fructose-6P (module M00003, complete in this genome)
1) Oxaloacetate <=> Phosphoenolpyruvate. GTP + Oxaloacetate <=> GDP + Phosphoenolpyruvate + CO2 (R00431, EC 4.1.1.32). Catalysed by phosphoenolpyruvate carboxykinase (GTP): CFAL_00935. Alternatively: ITP + Oxaloacetate <=> IDP + Phosphoenolpyruvate + CO2 (R00726, EC 4.1.1.32). Catalysed by phosphoenolpyruvate carboxykinase (GTP): CFAL_00935.
2) Phosphoenolpyruvate <=> 2-Phospho-D-glycerate. Reaction R00658 (eno), as in step 9 of module M00001.
3) 2-Phospho-D-glycerate <=> 3-Phospho-D-glycerate. Reaction R01518 (gpmA), as in step 8 of module M00001.
4) 3-Phospho-D-glycerate <=> 3-Phospho-D-glyceroyl phosphate. Reaction R01512 (pgk), as in step 7 of module M00001.
5) 3-Phospho-D-glyceroyl phosphate <=> D-Glyceraldehyde 3-phosphate. Reaction R01061 (CFAL_05075, gapA), as in step 6 of module M00001.
6) D-Glyceraldehyde 3-phosphate <=> Glycerone phosphate. Reaction R01015 (CFAL_05610), as in step 5 of module M00001.
